Heme synthesis in Streptococcus pneumoniae SPN032672
Subsystem of AGORA2 Streptococcus pneumoniae SPN032672, a genome-scale metabolic model of Streptococcus pneumoniae SPN032672, version 2.01. It holds 7 reactions and 2 genes.

reaction | equation | compartment | EC | gene rule | PMID
FCLTc: Ferrochelatase, Cytosol | Fe2+ + Protoporphyrin => 2 proton + Protoheme | cytosol | - | SPN032672_RS11380 | -
G1SAT: glutamate-1-semialdehyde aminotransferase | L-Glutamate 1-semialdehyde <=> 5-Amino-4-oxopentanoate | cytosol | 5.4.3.8 | - | -
PPBNGS: Porphobilinogen Synthase | 2 5-Amino-4-oxopentanoate => 2 Water + proton + Porphobilinogen | cytosol | 4.2.1.24 | - | -
HMBS: Hydroxymethylbilane Synthase | Water + 4 Porphobilinogen => Hydroxymethylbilane + 4 Ammonium | cytosol | 2.5.1.61, 4.3.1.8 | - | -
UPP3S: Uroporphyrinogen-Iii Synthase | Hydroxymethylbilane => Water + Uroporphyrinogen III | cytosol | 4.2.1.75 | - | -
UPPDC1: Uroporphyrinogen Decarboxylase (Uroporphyrinogen Iii) | 4 proton + Uroporphyrinogen III => 4 Carbon dioxide + Coproporphyrinogen III | cytosol | 4.1.1.37 | - | -
CPPPGO: Coproporphyrinogen Oxidase (O2 Required) | Coproporphyrinogen III + 2 proton + O2 => 2 Carbon dioxide + 2 Water + Protoporphyrinogen IX | cytosol | 1.3.3.3 | SPN032672_RS01760 | -